Cofactor and Prosthetic Group Metabolism in an organism or community that the file does not name
Subsystem of SRR9220590.asm1 (Gibbons-Lab/2021_microbiome_course_data), a genome-scale metabolic model of an organism or community that the file does not name. It holds 19 reactions and 19 genes.
The model file names no subsystems; reactions are grouped by the subsystem or pathway that their identifiers have in BiGG, VMH, KEGG or MetaCyc, so a group may be only a fragment of its pathway.

1. Aminopyrimidine aminohydrolase (AMPAH)
   H2O + Thiamin -> 4-Amino-5-hydroxymethyl-2-methylpyrimidine + 4-Methyl-5-(2-hydroxyethyl)-thiazole + H+  (cytosol)

2. Hydroxymethylpyrimidine kinase (ATP) (HMPK1_1)
   4-Amino-5-hydroxymethyl-2-methylpyrimidine + ATP -> 4-Amino-2-methyl-5-phosphomethylpyrimidine + ADP + H+  (cytosol)
   Genes: k141_22_1

3. 4-(cytidine 5'-diphospho)-2-C-methyl-D-erythritol kinase (CDPMEK_1)
   4-(cytidine 5'-diphospho)-2-C-methyl-D-erythritol + ATP -> 2-phospho-4-(cytidine 5'-diphospho)-2-C-methyl-D-erythritol + ADP + H+  (cytosol)
   Genes: k141_58_12

4. Dephospho-CoA kinase (DPCOAK_1)
   ATP + Dephospho-CoA -> ADP + Coenzyme A + H+  (cytosol)
   Genes: k141_67_165

5. GTP cyclohydrolase II (GTPCII_1)
   GTP + 3 H2O -> 2 5 Diamino 6 hydroxy 4 5 phosphoribosylamino pyrimidine + Formate + 2 H+ + Diphosphate  (cytosol)
   Genes: k141_58_272

6. ATP:GTP 3'-diphosphotransferase (GTPDPK_1), EC 2.7.6.5
   ATP + GTP -> AMP + Guanosine 3'-diphosphate 5'-triphosphate + H+  (cytosol)
   Genes: k141_37_14 or k141_86_84 or k141_99_62

7. Nucleotide phosphatase (NP1_1)
   Nicotinate D-ribonucleoside + Phosphate <-> Nicotinate + Alpha-D-Ribose 1-phosphate + H+  (cytosol)
   Genes: k141_80_45

8. Purine-nucleoside phosphorylase (PNP_1)
   Phosphate + N Ribosylnicotinamide <-> Nicotinamide + Alpha-D-Ribose 1-phosphate + H+  (cytosol)
   Genes: k141_80_45

9. Pantothenate synthase (PANTS_1)
   Beta-Alanine + ATP + (R)-Pantoate -> AMP + (R)-Pantothenate + Diphosphate + H+  (cytosol)
   Genes: k141_21_7

10. Phosphopantothenate-cysteine ligase (PPNCL2_1)
   D-4'-Phosphopantothenate + CTP + L-Cysteine -> N-((R)-4-Phosphopantothenoyl)-L-cysteine + CMP + Diphosphate + H+  (cytosol)
   Genes: k141_103_112

11. Pyridoxal kinase (PYDXK_1)
   ATP + Pyridoxal -> ADP + Pyridoxal 5'-phosphate + H+  (cytosol)
   Genes: k141_22_1

12. Riboflavin synthase (RBFSa_1)
   4-(1-D-Ribitylamino)-5-aminouracil + 3,4-dihydroxy-2-butanone 4-phosphate -> 6,7-Dimethyl-8-(1-D-ribityl)lumazine + 2 H2O + Phosphate  (cytosol)
   Genes: k141_58_273

13. Staphyloferrin A Mediated Iron Acquisition (SMIA1)
   Fe2+ + Staphyloferrin A <-> Iron bound extracellular staphyloferrin A  (extracellular space)
   Genes: k141_42_59

14. Staphyloferrin B Mediated Iron Acquisition (SMIB1)
   Fe2+ + Staphyloferrin B <-> Iron bound extracellular staphyloferrin B  (extracellular space)
   Genes: k141_42_59

15. Hydrogen peroxide reductase (thioredoxin) (THIORDXi), EC 1.11.1.15, 1.11.1.16
   Hydrogen peroxide + Reduced thioredoxin -> 2 H2O + Oxidized thioredoxin  (cytosol)
   Genes: k141_68_97 or (k141_101_7 and k141_68_97) or (k141_18_36 and k141_68_97)

16. Thiazole phosphate synthesis (THZPSN_1)
   ATP + L-Cysteine + 1-deoxy-D-xylulose 5-phosphate + L-Tyrosine -> 4-Hydroxy-benzyl alcohol + 4-Methyl-5-(2-phosphoethyl)-thiazole + L-Alanine + AMP + CO2 + H2O + Diphosphate + H+  (cytosol)
   Genes: k141_39_189 or k141_84_59

17. Thiamine diphosphokinase (TMDPK_1)
   ATP + Thiamin -> AMP + Thiamine diphosphate + H+  (cytosol)
   Genes: k141_25_25

18. GcvH-L complex ADP ribosylation (GCVHADPr)
   N-Lipoyl gcvh-L protein + Nicotinamide adenine dinucleotide -> N-Lipoyl ADP-ribose gcvh-L protein + Nicotinamide  (cytosol)

19. GcvH-L complex reverse ADP ribosylation (GCVHRADPr)
   N-Lipoyl ADP-ribose gcvh-L protein + H2O -> ADPribose + N-Lipoyl gcvh-L protein + H+  (cytosol)
   Genes: k141_4_45